1262946.0 (lanl/friendlyNets): Fructose and mannose metabolism
Organism: Roseburia sp. CAG:380
4 reactions and 3 genes.
The model file names no subsystems; reactions are grouped by the subsystem or pathway that their identifiers have in BiGG, VMH, KEGG or MetaCyc, so a group may be only a fragment of its pathway.

- L-Rhamnulose + ATP -> L-Rhamnulose 1-phosphate + ADP + H+ in the cytosol. ATP:L-rhamnulose 1-phosphotransferase (EC 2.7.1.5), encoded by CDC95233.1.
- D-fructose-1-phosphate <-> D-Glyceraldehyde + Glycerone-phosphate in the cytosol. D-Fructose 1-phosphate D-glyceraldehyde-3-phosphate-lyase (EC 4.1.2.13), encoded by CDC92671.1.
- L-Fucose <-> L-Fuculose in the cytosol. L-fucose aldose-ketose-isomerase (EC 5.3.1.25, 5.3.1.3), encoded by CDC96522.1.
- ATP + D-Fructose -> 6-O-phosphonato-beta-D-fructofuranose + ADP + H+ in the cytosol. ATP:D-fructose 6-phosphotransferase (EC 2.7.1.1, 2.7.1.4), no gene assigned.

Genes: CDC95233.1, CDC92671.1, CDC96522.1